One subsystem of yeast801 (daiki-ida/FastKnock), a genome-scale metabolic model of Saccharomyces cerevisiae S288C: 23 reactions and 22 genes.

- 2-oxoglutarate + gamma-aminobutyrate => L-glutamate + succinic semialdehyde in the cytoplasm. 4-aminobutyrate transaminase (EC 2.6.1.19), encoded by UGA1 [YGR019W]. PMID 10590462.
- acetate + ATP + CoA => acetyl-CoA + AMP + diphosphate in the cytoplasm. acetyl-CoA synthetase (EC 6.2.1.1), encoded by ACS1 [YAL054C] or ACS2 [YLR153C]. PMID 8910545.
- 2 acetyl-CoA => acetoacetyl-CoA + CoA in the cytoplasm. acetyl-CoA C-acetyltransferase (EC 2.3.1.9), encoded by ERG10 [YPL028W].
- acetyl-CoA + ATP + bicarbonate => ADP + H+ + malonyl-CoA + phosphate in the cytoplasm. acetyl-CoA carboxylase, reaction (EC 6.3.4.14), encoded by BPL1 [YDL141W] and ACC1 [YNR016C].
- acetate + ATP + CoA => acetyl-CoA + AMP + diphosphate in the mitochondrion. acetyl-CoA synthetase (EC 6.2.1.1), encoded by ACS1 [YAL054C].
- 2 acetyl-CoA => acetoacetyl-CoA + CoA in the mitochondrion. acetyl-CoA C-acetyltransferase (EC 2.3.1.9), encoded by ERG10 [YPL028W].
- acetyl-CoA + ATP + bicarbonate => ADP + H+ + malonyl-CoA + phosphate in the mitochondrion. acetyl-Coa carboxylase (EC 6.3.4.14, 6.4.1.2), encoded by HFA1 [YMR207C]. PMID 14761959.
- acetate + ATP + CoA => acetyl-CoA + AMP + diphosphate in the nucleus. acetyl-CoA synthetase nuclear (EC 6.2.1.1), encoded by ACS2 [YLR153C]. PMID 16857587.
- 2-methylcitrate <=> (2S,3R)-3-hydroxybutane-1,2,3-tricarboxylic acid in the mitochondrion. aconitase (EC 4.2.1.79), encoded by PDH1 [YPR002W]. PMID 16332871.
- L-glycine + NAD + THF => 5,10-methylenetetrahydrofolate + ammonium + CO2 + NADH in the mitochondrion. glycine cleavage system (EC 1.4.4.2, 1.8.1.4, 2.1.2.10), encoded by GCV3 [YAL044C] and GCV1 [YDR019C] and LPD1 [YFL018C] and GCV2 [YMR189W].
- ATP + CoA + itaconate <=> ADP + itaconyl-CoA + phosphate in the mitochondrion. itaconate-CoA ligase (ADP-forming) (EC 6.2.1.5), encoded by LSC2 [YGR244C] and LSC1 [YOR142W]. PMID 9874242.
- H+ + methylglyoxal + NADPH => (S)-lactaldehyde + NADP(+) in the cytoplasm. L-lactaldehyde:NADP+ 1-oxidoreductase (EC 1.1.1.-, 1.1.1.21, 1.1.1.265, 1.1.1.283), encoded by GRE3 [YHR104W] or GRE2 [YOL151W]. PMID 12722185.
- CoA + NAD + pyruvate => acetyl-CoA + CO2 + NADH in the mitochondrion. pyruvate dehydrogenase (EC 1.2.4.1, 1.8.1.4, 2.3.1.12), encoded by PDB1 [YBR221C] and PDA1 [YER178W] and LPD1 [YFL018C] and PDX1 [YGR193C] and LAT1 [YNL071W]. PMID 8433986.
- 5,10-methenyl-THF + H2O => 5-formyltetrahydrofolic acid + H+ in the mitochondrion. tetrahydrofolate aminomethyltransferase (EC 1.4.4.2, 1.8.1.4, 2.1.2.10), encoded by GCV3 [YAL044C] and GCV1 [YDR019C] and LPD1 [YFL018C] and GCV2 [YMR189W].
- H+ + L-glycine + lipoamide => CO2 + S(8)-aminomethyldihydrolipoamide in the mitochondrion. glycine-cleavage complex (lipoamide) (EC 1.4.4.2, 1.8.1.4, 2.1.2.10), encoded by GCV3 [YAL044C] and GCV1 [YDR019C] and LPD1 [YFL018C] and GCV2 [YMR189W].
- S(8)-aminomethyldihydrolipoamide + THF => 5,10-methylenetetrahydrofolate + ammonium + dihydrolipoamide in the mitochondrion. glycine-cleavage system (lipoamide) (EC 1.4.4.2, 1.8.1.4, 2.1.2.10), encoded by GCV3 [YAL044C] and GCV1 [YDR019C] and LPD1 [YFL018C] and GCV2 [YMR189W].
- dihydrolipoamide + NAD => H+ + lipoamide + NADH in the mitochondrion. glycine-cleavage complex (lipoamide) (EC 1.2.4.2, 1.4.4.2, 1.8.1.4, 2.1.2.10, 2.3.1.61), encoded by (GCV3 [YAL044C] and GCV1 [YDR019C] and LPD1 [YFL018C] and GCV2 [YMR189W]) or (KGD2 [YDR148C] and LPD1 [YFL018C] and KGD1 [YIL125W]).
- 2-oxoglutarate + H+ + lipoamide => CO2 + S(8)-succinyldihydrolipoamide in the mitochondrion. oxoglutarate dehydrogenase (lipoamide) (EC 1.2.4.2, 1.8.1.4, 2.3.1.61), encoded by KGD2 [YDR148C] and LPD1 [YFL018C] and KGD1 [YIL125W]. PMID 10224250.
- CoA + S(8)-succinyldihydrolipoamide => dihydrolipoamide + succinyl-CoA in the mitochondrion. oxoglutarate dehydrogenase (dihydrolipoamide S-succinyltransferase) (EC 1.2.4.2, 1.8.1.4, 2.3.1.61), encoded by KGD2 [YDR148C] and LPD1 [YFL018C] and KGD1 [YIL125W]. PMID 2178788.
- ADP + phosphate + succinyl-CoA => ATP + CoA + succinate in the mitochondrion. succinate-CoA ligase (ADP-forming) (EC 6.2.1.5), encoded by LSC2 [YGR244C] and LSC1 [YOR142W]. PMID 9874242.
- H+ + L-glycine + lipoylprotein => CO2 + S(8)-aminomethyldihydrolipoylprotein in the mitochondrion. glycine-cleavage complex (lipoylprotein) (EC 1.4.4.2, 1.8.1.4, 2.1.2.10), encoded by GCV3 [YAL044C] and GCV1 [YDR019C] and LPD1 [YFL018C] and GCV2 [YMR189W].
- S(8)-aminomethyldihydrolipoylprotein + THF => 5,10-methylenetetrahydrofolate + ammonium + dihydrolipoylprotein in the mitochondrion. glycine-cleavage complex (lipoylprotein) (EC 1.4.4.2, 1.8.1.4, 2.1.2.10), encoded by GCV3 [YAL044C] and GCV1 [YDR019C] and LPD1 [YFL018C] and GCV2 [YMR189W].
- dihydrolipoylprotein + NAD => H+ + lipoylprotein + NADH in the mitochondrion. glycine-cleavage complex (lipoylprotein) (EC 1.4.4.2, 1.8.1.4, 2.1.2.10), encoded by GCV3 [YAL044C] and GCV1 [YDR019C] and LPD1 [YFL018C] and GCV2 [YMR189W].

Genes: UGA1, ERG10, HFA1, BPL1, ACC1, ACS1, ACS2, PDH1, GCV3, GCV1, LPD1, GCV2, KGD2, KGD1, LSC2, LSC1, GRE3, GRE2, PDB1, PDA1, PDX1, LAT1

Subsystem: Propanoate metabolism